One subsystem of Generated by homology with MetaCyc database (JunGeng/Microbiota-D3), a genome-scale metabolic model of Limosilactobacillus vaginalis DSM 5837 = ATCC 49540: 5 reactions and 6 genes.

1. glyceraldehyde-3-phosphate dehydrogenase;NAD-dependent glyceraldehyde-3-phosphate dehydrogenase;NAD+-dependent glyceraldehyde-3-phosphate dehydrogenase;glyceraldehyde 3-phosphate dehydrogenase, EC 1.2.1.12
   D-glyceraldehyde 3-phosphate + NAD+ + phosphate <-> 3-phospho-D-glyceroyl-phosphate + NADH + H+  (system)
   Genes: gap [WP_003717600.1]
   Rhea 10303; KEGG R01061

2. phosphoglycerate kinase;3-phosphoglycerate kinase, EC 2.7.2.3
   ATP + 3-phospho-D-glycerate <-> ADP + 3-phospho-D-glyceroyl-phosphate  (system)
   Genes: N4627_RS01910 [WP_003717601.1]
   Rhea 14804; KEGG R01512

3. enolase;phosphoglycerate enolase;phosphopyruvate hydratase, EC 4.2.1.11
   2-phospho-D-glycerate <-> phosphoenolpyruvate + H2O  (system)
   Genes: eno [WP_003717603.1]
   Rhea 10167; KEGG R00658

4. pyruvate kinase, EC 2.7.1.40
   ADP + phosphoenolpyruvate + H+ -> ATP + pyruvate  (system)
   Genes: WP_040531153.1
   Rhea 18157; KEGG R00200

5. triose phosphate isomerase;D-glyceraldehyde-3-phosphate aldose-ketose-isomerase;triosephosphate isomerase;triose-phosphate isomerase, EC 5.3.1.1
   D-glyceraldehyde 3-phosphate <-> glycerone phosphate  (system)
   Genes: tpiA [WP_003717048.1] or WP_040531596.1
   Rhea 18588; KEGG R01015

Genes: gap, eno, tpiA, WP_040531596.1, N4627_RS01910, WP_040531153.1

Subsystem: glycerol degradation to butanol